One subsystem of BF_LR_Cellulose (itsamit/BovineGut), a genome-scale metabolic model of an organism or community that the file does not name: 3 reactions and 4 genes.
The model file names no subsystems; reactions are grouped by the subsystem or pathway that their identifiers have in BiGG, VMH, KEGG or MetaCyc, so a group may be only a fragment of its pathway.

- Isochorismate + H2O -> Pyruvate + 2,3-Dihydroxy-2,3-dihydrobenzoate in the c0bf. Isochorismate pyruvate-hydrolase (EC 3.3.2.1), encoded by fig|6666666.1032887.peg.2745.
- Isochorismate -> Pyruvate + SALC in the c0bf. isochorismate pyruvate lyase salicylate forming (EC 4.2.99.21), encoded by fig|6666666.1032887.peg.1271.
- Isochorismate + H2O -> Pyruvate + 2,3-Dihydroxy-2,3-dihydrobenzoate in the c0lr. Isochorismate pyruvate-hydrolase (EC 3.3.2.1), encoded by fig|6666666.1104740.peg.1889 or fig|6666666.1104740.peg.2172.

Genes: fig|6666666.1032887.peg.2745, fig|6666666.1032887.peg.1271, fig|6666666.1104740.peg.1889, fig|6666666.1104740.peg.2172

Subsystem: Biosynthesis of siderophore group nonribosomal peptides